One subsystem of AGORA2 Staphylococcus epidermidis A487, a genome-scale metabolic model of Staphylococcus epidermidis A487, version 2.01: 9 reactions and 10 genes.

reaction | equation | compartment | EC | gene rule | PMID
1-pyrroline-5-carboxylate dehydrogenase | 1-Pyrroline-5-carboxylate + 2 H2O + NAD+ -> L-glutamate + H+ + NADH | cytosol | 1.5.1.12 | SEA486_RS10130 | -
Glutamine Synthetase | ATP + L-glutamate + Ammonium -> ADP + L-glutamine + H+ + phosphate | cytosol | 6.3.1.2 | 904143.3.833_18.peg | -
L-Glutamate:NADP+ oxidoreductase (transaminating) | 2 L-glutamate + NADP+ <-> 2-Oxoglutarate + L-glutamine + H+ + NADPH | cytosol | 1.4.1.13 | SEA486_RS02595 and SEA486_RS02600 | -
D-alanine transaminase | 2-Oxoglutarate + D-alanine <-> D-Glutamate + Pyruvate | cytosol | 2.6.1.21 | SEA486_RS06390 | -
glutamate racemase | D-Glutamate <-> L-glutamate | cytosol | 5.1.1.3 | 904143.3.696.peg | -
glutamate dehydrogenase (NAD) | L-glutamate + H2O + NAD+ -> 2-Oxoglutarate + H+ + NADH + Ammonium | cytosol | 1.4.1.4 | 904143.3.534_6.peg | -
glutamate dehydrogenase (NADP) | L-glutamate + H2O + NADP+ <-> 2-Oxoglutarate + H+ + NADPH + Ammonium | cytosol | 1.4.1.4 | 904143.3.534_2.peg | -
glutamate synthase (NADH2) | 2-Oxoglutarate + L-glutamine + H+ + NADH -> 2 L-glutamate + NAD+ | cytosol | 1.4.1.13 | 904143.3.488_2.peg or 904143.3.489_1.peg | -
1-pyrroline-5-carboxylate dehydrogenase | L-Glutamate 5-semialdehyde + H2O + NAD+ -> L-glutamate + 2 H+ + NADH | cytosol | 1.5.1.12 | SEA486_RS10130 | -

Subsystem: Glutamate metabolism